One subsystem of Path2Models BMID000000141377, a genome-scale metabolic model of Streptococcus suis (strain 98HAH33): 3 reactions and 1 gene.
The model assigns no subsystems; reactions are grouped by the KEGG pathway of their KEGG reaction, so a group may be only a fragment of its pathway. Arrows are two-way because the pipeline did not curate directions.

1. R05657, EC 2.1.1.-
   1-phenanthrol + CH3-R <=> L-argininium(1+) + 1-methoxyphenanthrene  (intracellular)
   Genes: SSU98_0431
   KEGG R05657

2. R09180, EC 2.1.1.-
   CH3-R + 1-Hydroxy-6-methoxypyrene <=> 1,6-Dimethoxypyrene + L-argininium(1+)  (intracellular)
   Genes: SSU98_0431
   KEGG R09180

3. R09177, EC 2.1.1.-
   H(+) + S-adenosyl-L-homocysteine + 1-Methoxypyrene <=> S-adenosyl-L-methionine + 1-Hydroxypyrene  (intracellular)
   Genes: SSU98_0431
   KEGG R09177

Subsystem: Polycyclic aromatic hydrocarbon degradation